One subsystem of ppunew (SystemsBioinformatics/pub-data), a genome-scale metabolic model of Pseudomonas putida KT2440: 6 reactions and 6 genes.
The model file names no subsystems; reactions are grouped by the subsystem or pathway that their identifiers have in BiGG, VMH, KEGG or MetaCyc, so a group may be only a fragment of its pathway.

1. N-(L-Argininosuccinate) arginie-lyase
   N-(L-Arginino)succinate <-> L-Arginine + Fumarate  (cytosol)
   Genes: PP0184 [PP_0184]

2. L-Alanine:2-oxoglutarate aminotransferase
   L-Alanine + 2-Oxoglutarate <-> L-Glutamate + Pyruvate  (cytosol)
   Genes: PP1872 [PP_1872]

3. 4-Aminobutanoate:2-oxoglutarate aminotransferase
   4-Aminobutanoate + 2-Oxoglutarate <-> L-Glutamate + Succinate semialdehyde  (cytosol)
   Genes: PP0214 [PP_0214]

4. L-Aspartate:2-oxoglutarate aminotransferase
   2-Oxoglutarate + L-Aspartate <-> Oxaloacetate + L-Glutamate  (cytosol)

5. L-Glutamate:NADP+ oxidoreductase (transaminating) (R)
   2-Oxoglutarate + NADPH + L-Glutamine + H+ -> 2 L-Glutamate + NADP+  (cytosol)
   Genes: PP5075 [PP_5075] and PP5076 [PP_5076]

6. L-Glutamine:D-fructose-6-phosphate aminotransferase (hexoseisomerizing)
   L-Glutamine + D-Fructose 6-phosphate -> L-Glutamate + D-Glucosamine 6-phosphate  (cytosol)
   Genes: PP5409 [PP_5409]

Genes: PP0184, PP1872, PP0214, PP5075, PP5076, PP5409

Subsystem: Alanine, aspartate and glutamate metabolism